One subsystem of Path2Models BMID000000140675, a genome-scale metabolic model of Bacillus anthracis str. Ames: 2 reactions and 1 gene.
The model assigns no subsystems; reactions are grouped by the KEGG pathway of their KEGG reaction, so a group may be only a fragment of its pathway. Arrows are two-way because the pipeline did not curate directions.

1. squalene mutase (cyclizing), EC 5.4.99.17
   squalene <-> hop-22(29)-ene  (intracellular)
   Genes: BA_3612
   KEGG R07322

2. squalene mutase (cyclizing), EC 4.2.1.129, 5.4.99.17
   H2O + squalene <-> hopan-22-ol  (intracellular)
   Genes: BA_3612
   KEGG R07323

Subsystem: Sesquiterpenoid and triterpenoid biosynthesis